D-Alanine metabolism in Methylomonas methanica MC09
Subsystem of KBase model GCF_000214665.1, a genome-scale metabolic model of Methylomonas methanica MC09. It holds 3 reactions and 2 genes.
The model file names no subsystems; reactions are grouped by the subsystem or pathway that their identifiers have in BiGG, VMH, KEGG or MetaCyc, so a group may be only a fragment of its pathway.

1. alanine racemase (rxn00283_c0), EC 5.1.1.1
   L-Alanine <=> D-Alanine  (cytosol)
   Genes: METME_RS13870

2. D-Alanine:2-oxoglutarate aminotransferase (rxn00849_c0), EC 2.6.1.21
   2-Oxoglutarate + D-Alanine <=> Pyruvate + D-Glutamate  (cytosol)
   Genes: METME_RS07720

3. D-AlanineD-Alanine ligase (ADP-forming) (rxn00851_c0), EC 6.3.2.4
   ATP + 2 D-Alanine => ADP + Phosphate + H+ + Ala-Ala  (cytosol)